One subsystem of AGORA2 Acinetobacter baumannii NIPH 2061, a genome-scale metabolic model of Acinetobacter baumannii NIPH 2061, version 2.01: 12 reactions and 11 genes.

1. adenylsuccinate lyase, EC 4.3.2.2
   N6-(1,2-Dicarboxyethyl)-AMP <-> AMP + Fumarate  (cytosol)
   Genes: F977_RS18140

2. adenylosuccinate lyase, EC 4.3.2.2
   (S)-2-[5-Amino-1-(5-phospho-D-ribosyl)imidazole-4-carboxamido]succinate <-> 5-Amino-1-(5-Phospho-D-ribosyl)imidazole-4-carboxamide + Fumarate  (cytosol)
   Genes: F977_RS18140

3. Phosphoribosylaminoimidazolecarboxamide Formyltransferase, EC 2.1.2.3
   10-Formyltetrahydrofolate + 5-Amino-1-(5-Phospho-D-ribosyl)imidazole-4-carboxamide <-> 5-Formamido-1-(5-phospho-D-ribosyl)imidazole-4-carboxamide + 5,6,7,8-Tetrahydrofolate  (cytosol)
   Genes: 1217645.3.2466_12.peg

4. IMP Cyclohydrolase, EC 2.1.2.3, 3.5.4.10
   H2O + IMP <-> 5-Formamido-1-(5-phospho-D-ribosyl)imidazole-4-carboxamide  (cytosol)
   Genes: 1217645.3.2466_12.peg

5. Glutamine Phosphoribosyldiphosphate Amidotransferase, EC 2.4.2.14
   L-glutamine + H2O + 5-Phospho-alpha-D-ribose 1-diphosphate -> L-glutamate + Diphosphate + 5-Phospho-beta-D-ribosylamine  (cytosol)
   Genes: 1217645.3.2527.peg

6. phosphoribosylglycinamide synthetase, EC 6.3.4.13
   ATP + Glycine + 5-Phospho-beta-D-ribosylamine -> ADP + N1-(5-Phospho-D-ribosyl)glycinamide + H+ + phosphate  (cytosol)
   Genes: 1217645.3.2467.peg

7. phosphoribosylglycinamide formyltransferase, irreversible, EC 2.1.2.2
   10-Formyltetrahydrofolate + N1-(5-Phospho-D-ribosyl)glycinamide -> N2-Formyl-N1-(5-phospho-D-ribosyl)glycinamide + H+ + 5,6,7,8-Tetrahydrofolate  (cytosol)
   Genes: 1217645.3.1613_4.peg or 1217645.3.2854_3.peg

8. Phosphoribosylformylglycinamidine Synthase, EC 6.3.5.3
   ATP + N2-Formyl-N1-(5-phospho-D-ribosyl)glycinamide + L-glutamine + H2O -> ADP + 2-(Formamido)-N1-(5-phospho-D-ribosyl)acetamidine + L-glutamate + H+ + phosphate  (cytosol)
   Genes: 1217645.3.2832_5_6.peg or 1217645.3.2832_5_6.peg

9. phosphoribosylaminoimidazole synthase, EC 6.3.3.1
   ATP + 2-(Formamido)-N1-(5-phospho-D-ribosyl)acetamidine -> ADP + 5-amino-1-(5-phospho-D-ribosyl)imidazole + 2 H+ + phosphate  (cytosol)
   Genes: 1217645.3.2853_8.peg

10. Phosphoribosylaminoimidazole carboxylase, EC 4.1.1.21
   5-amino-1-(5-phospho-D-ribosyl)imidazole + ATP + Bicarbonate -> 5-amino-1-(5-phospho-D-ribosyl)imidazole-4-carboxylate + ADP + H+ + phosphate  (cytosol)
   Genes: 1217645.3.28_9.peg

11. phosphoribosylaminoimidazolesuccinocarboxamide synthase, EC 6.3.2.6
   5-amino-1-(5-phospho-D-ribosyl)imidazole-4-carboxylate + L-aspartate + ATP -> (S)-2-[5-Amino-1-(5-phospho-D-ribosyl)imidazole-4-carboxamido]succinate + ADP + H+ + phosphate  (cytosol)
   Genes: 1217645.3.3625_10.peg

12. GAR transformylase-T, EC 2.1.2.-
   ATP + Formate + N1-(5-Phospho-D-ribosyl)glycinamide -> ADP + N2-Formyl-N1-(5-phospho-D-ribosyl)glycinamide + H+ + phosphate  (cytosol)
   Genes: F977_RS12735

Genes: F977_RS18140, 1217645.3.2466_12.peg, 1217645.3.28_9.peg, 1217645.3.1613_4.peg, 1217645.3.2854_3.peg, F977_RS12735, 1217645.3.2527.peg, 1217645.3.2467.peg, 1217645.3.2853_8.peg, 1217645.3.3625_10.peg, 1217645.3.2832_5_6.peg

Subsystem: Purine synthesis